Cardiolipin Biosynthesis CL(18:0/18:2(9Z,12Z)/20:1(11Z)/20:1(13Z)) (SMP0081424, PW082440)

Organism: Arabidopsis thaliana
Category: Metabolite Pathway / Metabolic

Description:
Cardiolipin (CL) is an important component of the inner mitochondrial membrane, and it is essential for the optimal function of numerous enzymes that are involved in mitochondrial energy metabolism (Wikipedia). Cardiolipin biosynthesis occurs mainly in the mitochondria. All membrane-localized enzymes are coloured dark green in the image. First, dihydroxyacetone phosphate (or glycerone phosphate) from glycolysis is used by the chloroplastic enzyme glycerol-3-phosphate dehydrogenase [NAD(+)] to synthesize sn-glycerol 3-phosphate. Second, the mitochondrial enzyme glycerol-3-phosphate acyltransferase esterifies an acyl-group to the sn-1 position of sn-glycerol 3-phosphate to form 1-acyl-sn-glycerol 3-phosphate (lysophosphatidic acid or LPA). Third, the enzyme 1-acyl-sn-glycerol-3-phosphate acyltransferase converts LPA into phosphatidic acid (PA or 1,2-diacyl-sn-glycerol 3-phosphate) by esterifying an acyl-group to the sn-2 position of the glycerol backbone. PA is then transferred to the inner mitochondrial membrane to continue cardiolipin synthesis. Fourth, magnesium-dependent phosphatidate cytidylyltransferase catalyzes the conversion of PA into CDP-diacylglycerol. Fifth, CDP-diacylglycerol--glycerol-3-phosphate 3-phosphatidyltransferase synthesizes phosphatidylglycerophosphate (PGP). Sixth, phosphatidylglycerophosphatase and protein-tyrosine phosphatase dephosphorylates PGP to form phosphatidylglycerol (PG). Last, cardiolipin synthase catalyzes the synthesis of cardiolipin by transferring a phosphatidyl group from a second CDP-diacylglycerol to PG. It requires a divalent metal cation cofactor.

Reactions and transport:
1. NADH + Dihydroxyacetone phosphate + Hydrogen Ion => NAD + Glycerol 3-phosphate; catalysed by Glycerol-3-phosphate dehydrogenase [NAD(+)], chloroplastic (DHAPRD)
2. Stearoyl-CoA + Glycerol 3-phosphate => Coenzyme A + LPA(18:0/0:0); catalysed by glycerol-3-phosphate acyltransferase 1 (GPAT1)
3. Linoleoyl-CoA + LPA(18:0/0:0) => Coenzyme A + PA(18:0/18:2(9Z,12Z)); catalysed by 1-acyl-sn-glycerol-3-phosphate acyltransferase 3 (LPAT3)
4. Transport: PA(18:0/18:2(9Z,12Z)) [Mitochondrial Outer Membrane] => PA(18:0/18:2(9Z,12Z)) [Mitochondrial Inner Membrane]
5. Cytidine triphosphate + PA(18:0/18:2(9Z,12Z)) => CDP-DG(18:0/18:2(9Z,12Z)) + Pyrophosphate; catalysed by Phosphatidate cytidylyltransferase 1 (CDS1); EC 2.7.7.41
6. CDP-DG(18:0/18:2(9Z,12Z)) + Glycerol 3-phosphate => Cytidine monophosphate + PGP(18:0/18:2(9Z,12Z)); catalysed by CDP-diacylglycerol--glycerol-3-phosphate 3-phosphatidyltransferase 1, chloroplastic (PGP1); EC 2.7.8.5
7. Water + PGP(18:0/18:2(9Z,12Z)) => PG(18:0/18:2(9Z,12Z)) + Phosphate; catalysed by Putative dual specificity protein phosphatase DSP8 (AT2G35680)
8. PG(18:0/18:2(9Z,12Z)) + CDP-DG(20:1(11Z)/20:1(13Z)) => Cytidine monophosphate + CL(18:0/18:2(9Z,12Z)/20:1(11Z)/20:1(13Z)); catalysed by Cardiolipin synthase (CMP-forming), mitochondrial (CLS)

Linked pathways:
Glycolysis via Dihydroxyacetone phosphate

Proteins:
Cardiolipin synthase (CMP-forming), mitochondrial (CLS, Q93YW7); Phosphatidate cytidylyltransferase 1 (CDS1, O04928); 1-acyl-sn-glycerol-3-phosphate acyltransferase 3 (LPAT3, Q9SYC8); Putative dual specificity protein phosphatase DSP8 (AT2G35680, Q9ZQP1); glycerol-3-phosphate acyltransferase 1 (GPAT1, Q9SHJ5); CDP-diacylglycerol--glycerol-3-phosphate 3-phosphatidyltransferase 1, chloroplastic (PGP1, O80952); Glycerol-3-phosphate dehydrogenase [NAD(+)] 1, chloroplastic (DHAPRD, Q9SCX9)

Metabolites:
CDP-DG(18:0/18:2(9Z,12Z)); CDP-DG(20:1(11Z)/20:1(13Z)); CL(18:0/18:2(9Z,12Z)/20:1(11Z)/20:1(13Z)); Coenzyme A; Cytidine monophosphate; Cytidine triphosphate; Dihydroxyacetone phosphate; Glycerol 3-phosphate; Hydrogen Ion; LPA(18:0/0:0); Linoleoyl-CoA; NAD; NADH; PA(18:0/18:2(9Z,12Z)); PG(18:0/18:2(9Z,12Z)); PGP(18:0/18:2(9Z,12Z)); Phosphate; Pyrophosphate; Stearoyl-CoA; Water

References:
PMID 22409430, PMID 22303259, PMID 9628582, PMID 27862469, PMID 14593172, PMID 12897259, PMID 11130712, PMID 14993207, PMID 9085581, PMID 12068104, PMID 10617197